Path2Models BMID000000141754: Naphthalene degradation
Organism: Aliivibrio salmonicida (strain LFI1238)
2 reactions and 3 genes.
The model assigns no subsystems; reactions are grouped by the KEGG pathway of their KEGG reaction, so a group may be only a fragment of its pathway. Arrows are two-way because the pipeline did not curate directions.

- H(+) + NADH(2-) + 1-naphthaldehyde ⇌ (1-naphthyl)methanol + NAD(+) in the intracellular. 1-hydroxymethylnaphthalene:NAD+ oxidoreductase (EC 1.1.1.1), encoded by VSAL_I0746 or VSAL_I1788 or VSAL_I1855.
- H(+) + NADH(2-) + 2-naphthaldehyde ⇌ (2-naphthyl)methanol + NAD(+) in the intracellular. (2-naphthyl)methanol:NAD+ oxidoreductase (EC 1.1.1.1, 1.1.1.90), encoded by VSAL_I0746 or VSAL_I1788 or VSAL_I1855.